Organism: Bacteroides xylanisolvens SD CC 1b
Category: Metabolite Pathway / Metabolic
Propagated by homology from SMP0000927

Description
The biosynthesis of purine nucleotides is a complex process that begins with a phosphoribosyl pyrophosphate. This compound interacts with water and L-glutamine through a amidophosphoribosyl transferase resulting in a pyrophosphate, L-glutamic acid and a 5-phosphoribosylamine. The latter compound proceeds to interact with a glycine through an ATP driven phosphoribosylamine-glycine ligase resulting in the addition of glycine to the compound. This reaction releases an ADP, a phosphate, a hydrogen ion and a N1-(5-phospho-β-D-ribosyl)glycinamide. The latter compound interacts with formic acid, through an ATP driven phosphoribosylglycinamide formyltransferase 2 resulting in a phosphate, an ADP, a hydrogen ion and a 5-phosphoribosyl-N-formylglycinamide. The latter compound interacts with L-glutamine, and water through an ATP-driven phosphoribosylformylglycinamide synthetase resulting in a release of a phosphate, an ADP, a hydrogen ion, a L-glutamic acid and a 2-(formamido)-N1-(5-phospho-D-ribosyl)acetamidine. The latter compound interacts with an ATP driven phosphoribosylformylglycinamide cyclo-ligase resulting in a release of ADP, a phosphate, a hydrogen ion and a 5-aminoimidazole ribonucleotide. The latter compound interacts with a hydrogen carbonate through an ATP driven N5-carboxyaminoimidazole ribonucleotide synthetase resulting in a release of a phosphate, an ADP, a hydrogen ion and a N5-carboxyaminoimidazole ribonucleotide.The latter compound then interacts with a N5-carboxyaminoimidazole ribonucleotide mutase resulting in a 5-amino-1-(5-phospho-D-ribosyl)imidazole-4-carboxylate. This compound interacts with an L-aspartic acid through an ATP driven phosphoribosylaminoimidazole-succinocarboxamide synthase resulting in a phosphate, an ADP, a hydrogen ion and a SAICAR. SAICAR interacts with an adenylosuccinate lyase resulting in a fumaric acid and an AICAR. AICAR interacts with a formyltetrahydrofolate through a AICAR transformylase / IMP cyclohydrolase resulting in a release of a tetrahydropterol mono-l-glutamate and a FAICAR. The latter compound, FAICAR, interacts in a reversible reaction through a AICAR transformylase / IMP cyclohydrolase resulting in a release of water and Inosinic acid. Inosinic acid can be metabolized to produce dGTP and dATP three different methods each. dGTP: Inosinic acid, water and NAD are processed by IMP dehydrogenase resulting in a release of NADH, a hydrogen ion and Xanthylic acid. Xanthylic acid interacts with L-glutamine, and water through an ATP driven GMP synthetase resulting in pyrophosphate, AMP, L-glutamic acid, a hydrogen ion and Guanosine monophosphate. The latter compound is the phosphorylated by reacting with an ATP driven guanylate kinase resulting in a release of ADP and a Gaunosine diphosphate. Guanosine diphosphate can be metabolized in three different ways: 1.-Guanosine diphosphate is phosphorylated by an ATP-driven nucleoside diphosphate kinase resulting in an ADP and a Guanosine triphosphate. This compound interacts with a reduced flavodoxin protein through a ribonucleoside-triphosphate reductase resulting in a oxidized flavodoxin a water moleculer and a dGTP 2.-Guanosine diphosphate interacts with a reduced NrdH glutaredoxin-like proteins through a ribonucleoside-diphosphate reductase 2 resulting in the release of an oxidized NrdH glutaredoxin-like protein, a water molecule and a dGDP. The dGDP is then phosphorylated by interacting with an ATP-driven nucleoside diphosphate kinase resulting in an ADP and dGTP. 3.-Guanosine diphosphate interacts with a reduced thioredoxin ribonucleoside diphosphate reductase 1 resulting in a release of a water molecule, an oxidized thioredoxin and a dGDP. The dGDP is then phosphorylated by interacting with an ATP-driven nucleoside diphosphate kinase resulting in an ADP and dGTP. dATP: Inosinic acid interacts with L-aspartic acid through an GTP driven adenylosuccinate synthase results in the release of GDP, a hydrogen ion, a phosphate and N(6)-(1,2-dicarboxyethyl)AMP. The latter compound is then cleaved by a adenylosuccinate lyase resulting in a fumaric acid and an Adenosine monophosphate. This compound is then phosphorylated by an adenylate kinase resulting in the release of ATP and an adenosine diphosphate. Adenosine diphosphate can be metabolized in three different ways: 1.-Adenosine diphosphate is involved in a reversible reaction by interacting with a hydrogen ion and a phosphate through a ATP synthase / thiamin triphosphate synthase resulting in a hydrogen ion, a water molecule and an Adenosine triphosphate. The adenosine triphosphate interacts with a reduced flavodoxin through a ribonucleoside-triphosphate reductase resulting in an oxidized flavodoxin, a water molecule and a dATP 2.- Adenosine diphosphate interacts with an reduced thioredoxin through a ribonucleoside diphosphate reductase 1 resulting in a release of a water molecule, a oxidized thioredoxin and a dADP. The dADP is then phosphorylated by a nucleoside diphosphate kinase resulting in the release of ADP and a dATP 3.- Adenosine diphosphate interacts with an reduced NrdH glutaredoxin-like protein through a ribonucleoside diphosphate reductase 2 resulting in a release of a water molecule, a oxidized glutaredoxin-like protein and a dADP. The dADP is then phosphorylated by a nucleoside diphosphate kinase resulting in the release of ADP and a dATP

Pathway: Purine Nucleotides De Novo Biosynthesis (SMP0442376)